Path2Models BMID000000141473: Benzoxazinoid biosynthesis
Organism: Shigella dysenteriae serotype 1 (strain Sd197)
1 reaction and 3 genes.
The model assigns no subsystems; reactions are grouped by the KEGG pathway of their KEGG reaction, so a group may be only a fragment of its pathway. Arrows are two-way because the pipeline did not curate directions.

reaction | equation | compartment | EC | gene rule | PMID
MNXR5141_i: (1S,2R)-1-C-(indol-3-yl)glycerol 3-phosphate D-glyceraldehyde-3-phosphate-lyase | indole + D-glyceraldehyde 3-phosphate <=> (1S,2R)-1-C-(indol-3-yl)glycerol 3-phosphate(2-) | intracellular | 4.1.2.8, 4.2.1.20 | SDY_1328 or MetaCyc_GJEW_1324_MONOMER or MetaCyc_GJEW_1325_MONOMER | -